One subsystem of Nostoc-punctiforme (paromita98/RECONSTRUCTION-OF-GENOME-SCALE-METABOLIC-MODEL), a genome-scale metabolic model of Nostoc punctiforme: 4 reactions and 3 genes.

1. L-arogenate:NADP+ oxidoreductase, EC 1.3.1.78
   NADP + Pretyrosine => CO2 + NADPH + L-Tyrosine  (cytosol)
   Genes: NC_010628_1_1155903_1155121

2. Chorismate pyruvatemutase, EC 5.4.99.5
   Chorismate => Prephenate  (cytosol)

3. L-arogenate:2-oxoglutarate aminotransferase, EC 2.6.1.78
   Oxaloacetate + Pretyrosine <=> L-Aspartate + Prephenate  (cytosol)
   Genes: NC_010628_1_241149_239992 or NC_010628_1_4978524_4977415

4. L-arogenate:2-oxoglutarate aminotransferase, EC 2.6.1.79
   2-Oxoglutarate + Pretyrosine <=> L-Glutamate + Prephenate  (cytosol)
   Genes: NC_010628_1_241149_239992

Subsystem: L-tyrosine biosynthesis II